AGORA 1.03 Lactobacillus plantarum WCFS1: genome-scale metabolic model of Lactobacillus plantarum WCFS1
AGORA reconstructs the metabolism of human gut microbes semi-automatically (Magnusdottir et al. 2017, PMID 27893703).

The model has 1241 reactions, 1070 metabolites and 808 genes. Metabolites by compartment: cytosol 914, extracellular space 156.

Subsystems (reactions, genes):
- Exchange/demand reaction: 170, 114
- Transport, extracellular: 165, 162
- Glycerophospholipid metabolism: 144, 22
- Fatty acid synthesis: 117, 9
- Cell wall biosynthesis: 66, 34
- Nucleotide interconversion: 65, 31
- Glycolysis/gluconeogenesis: 32, 46
- Folate metabolism: 26, 18
- Pyrimidine synthesis: 25, 18
- Methionine and cysteine metabolism: 24, 22
- Starch and sucrose metabolism: 20, 19
- Pentose phosphate pathway: 20, 28
- Peptide metabolism: 18, 2
- Biotin metabolism: 16, 7
- Glycine, serine, alanine, and threonine metabolism: 16, 18
- Pyruvate metabolism: 15, 34
- Arginine and proline metabolism: 15, 16
- Aminosugar metabolism: 13, 20
- Histidine metabolism: 13, 13
- Purine synthesis: 11, 13
- Phenylalanine metabolism: 11, 13
- Glyoxylate and dicarboxylate metabolism: 11, 6
- Tryptophan metabolism: 10, 8
- Lysine metabolism: 10, 10
- Terpenoid backbone biosynthesis: 10, 8
- Fructose and mannose metabolism: 10, 12
- CoA synthesis: 9, 7
- Alanine and aspartate metabolism: 9, 17
- Vitamin B2 metabolism: 9, 10
- Plant polysaccharide degradation: 9, 5
- Vitamin B6 metabolism: 8, 4
- Thiamine metabolism: 8, 6
- Reactions with no subsystem: 8, 16
- NAD metabolism: 8, 6
- Valine, leucine, and isoleucine metabolism: 7, 4
- Galactose metabolism: 7, 11
- Purine catabolism: 6, 8
- Ubiquinone and other terpenoid-quinone biosynthesis: 6, 5
- Citric acid cycle: 6, 7
- Tyrosine metabolism: 5, 3
- Pentose and glucuronate interconversions: 5, 8
- Urea cycle: 5, 6
- Squalene and cholesterol synthesis: 5, 5
- Inositol phosphate metabolism: 4, 2
- Nucleotide salvage pathway: 4, 6
- Glutathione metabolism: 4, 5
- Cholesterol metabolism: 4, 4
- Bile acid metabolism: 4, 1
- Glutamate metabolism: 4, 4
- beta-Alanine metabolism: 3, 2
- Fatty acid oxidation: 3, 4
- Butanoate metabolism: 3, 2
- Nitrogen metabolism: 3, 4
- Pyrimidine catabolism: 3, 3
- Propanoate metabolism: 3, 6
- Benzoate degradation: 2, 2
- Miscellaneous: 2, 0
- Nucleotide sugar metabolism: 2, 3
- Sulfur metabolism: 2, 2
- Unassigned: 2, 2
- Others: 2, 1
- ROS detoxification: 2, 4
- Tropane, piperidine and pyridine alkaloid biosynthesis: 1, 0
- Phosphonate and phosphinate metabolism: 1, 1
- Methane metabolism: 1, 0
- Aminobenzoate degradation: 1, 1
- Heme synthesis: 1, 1
- tRNA Charging: 1, 1
- Tetrahydrobiopterin metabolism: 1, 1
- Biosynthesis of siderophore group nonribosomal peptides: 1, 1
- Aminophosphonate metabolism: 1, 1
- Oxidative phosphorylation: 1, 1
- Lipoate metabolism: 1, 3
- Lipopolysaccharide biosynthesis: 1, 1

Biomass reaction biomass524: 0.020024 acyl carrier protein + 0.016391 Peptidoglycan polymer (n subunits) + 0.31096 L-alanine + 0.020024 S-Adenosyl-L-methionine + 0.22477 L-argininium(1+) + 0.17239 L-asparagine + 0.17239 L-aspartate(1-) + 40.0531 ATP + 0.020024 calcium(2+) + 0.020024 Chloride + 0.020024 Coenzyme A + 0.020024 Co2+ + 0.040362 CTP + 0.020024 Cu2+ + 0.066193 L-cysteine + 0.0098522 dATP + 0.0098522 dCTP + 0.0098522 dGTP + DNA replication + 0.0098522 dTTP + 0.020024 Flavin adenine dinucleotide oxidized + 0.020024 Fe2+ + 0.020024 Fe3+ + 0.30335 L-glutamine + 0.30335 L-glutamate(1-) + 0.47573 Glycine + 0.065512 GTP + 35.2379 Water + 0.095242 L-histidine + 0.3143 L-isoleucine + 0.020024 potassium + 0.40383 L-leucine + 0.37621 L-lysinium(1+) + 0.13191 L-methionine + 0.020024 magnesium + 0.020024 Mn2+ + 0.020024 Nicotinamide adenine dinucleotide + 0.020024 Nicotinamide adenine dinucleotide phosphate + 0.20477 L-phenylalanine + 0.18715 L-proline + Protein biosynthesis + 0.020024 Pyridoxal 5-phosphate + 0.020024 Riboflavin + RNA transcription + 0.25191 L-serine + 0.020024 sulfate + 0.016391 minor teichoic acid (acetylgalactosamine glucose phosphate, n=30) + 0.21715 L-threonine + 0.063336 L-tryptophan + 0.12905 L-tyrosine + 0.016391 Undecaprenyl diphosphate + 0.043607 UTP + 0.35763 L-valine + 0.020024 Zinc => 0.016391 Peptidoglycan polymer (n-1 subunits) + 40 ADP + 0.020024 apoprotein + Produced biomass + 40 proton + 39.98 hydrogenphosphate + 0.16341 Diphosphate